160490.10 (emmamglass/Bacterial_Pathogens_GENRE_Database): Ubiquinone and other terpenoid-quinone biosynthesis
Organism: Streptococcus pyogenes M1 GAS
7 reactions and 3 genes.
The model file names no subsystems; reactions are grouped by the subsystem or pathway that their identifiers have in BiGG, VMH, KEGG or MetaCyc, so a group may be only a fragment of its pathway.
The model names genes by KEGG entries, such as cya:CYA_2254. These are probably homologs, not this organism's own genes.

reaction | equation | compartment | EC | gene rule | PMID
rxn23800_c: RXN-2562 | delta-Tocopherol + S-Adenosyl-L-methionine → beta-Tocopherol + S-Adenosyl-homocysteine + H+ | cytosol | 2.1.1.95 | cya:CYA_2254 | -
rxn32357_c: R05614 | 2-Octaprenyl-3-methyl-5-hydroxy-6-methoxy-1,4-benzoquinone + S-Adenosyl-L-methionine ⇌ Ubiquinone-8 + S-Adenosyl-homocysteine + 3 H+ | cytosol | 2.1.1.64 | blau:DQQ01_10870 | -
rxn03395_c: S-Adenosyl-L-Methionine:3-(All-Trans-Octaprenyl)Benzene-1,2-Diol 2-O-Methyltransferase | 2-Octaprenyl-6-hydroxyphenol + S-Adenosyl-L-methionine ⇌ 2-Octaprenyl-6-methoxyphenol + S-Adenosyl-homocysteine + H+ | cytosol | 2.1.1.222 | blau:DQQ01_10870 | -
rxn33220_c: S-Adenosyl-L-Methionine:3-Polyprenylcatechol 1-O-Methyltransferase; | 3-Polyprenylcatechol + S-Adenosyl-L-methionine ⇌ 2-Polyprenyl-6-methoxyphenol + S-Adenosyl-homocysteine + H+ | cytosol | 2.1.1.-, 2.1.1.222 | blau:DQQ01_10870 | -
rxn15785_c: R08781 | 2-Polyprenyl-3-methyl-5-hydroxy-6-methoxy-1,4-benzoquinone + S-Adenosyl-L-methionine ⇌ S-Adenosyl-homocysteine + Q | cytosol | 2.1.1.114, 2.1.1.64 | blau:DQQ01_10870 | -
rxn27334_c: S-adenosyl-L-methionine:gamma-tocopherol 5-O-methyltransferase | gamma-Tocopherol + S-Adenosyl-L-methionine → Vitamin E + S-Adenosyl-homocysteine + H+ | cytosol | 2.1.1.95 | cya:CYA_2254 | -
rxn37937_c: Tyrosine Transaminase | 2-Oxoglutarate + L-Tyrosine ⇌ p-hydroxyphenylpyruvate + L-Glutamate | cytosol | 2.6.1.1, 2.6.1.5, 2.6.1.57 | mdv:C5Q96_00430 | -